Selenocompound metabolism in Mycoplasma putrefaciens Mput9231
Subsystem of Path2Models BMID000000142403, a genome-scale metabolic model of Mycoplasma putrefaciens Mput9231. It holds 6 reactions and 4 genes.
The model assigns no subsystems; reactions are grouped by the KEGG pathway of their KEGG reaction, so a group may be only a fragment of its pathway. Arrows are two-way because the pipeline did not curate directions.

reaction | equation | compartment | EC | gene rule | PMID
Hydrogen selenide:NADP+ oxidoreductase | 2 H(+) + 3 H2O + 3 NADP(+) + hydrogen selenide <=> 5 H(+) + selenous acid + 3 NADPH | intracellular | 1.8.1.2, 1.8.1.9 | MPUT9231_6390 | -
Selenomethionine:tRNAMet ligase (AMP-forming) | diphosphate(3-) + AMP + Sem-tRNA(Met) <=> L-selenomethionine + ATP + tRNA(Met) | intracellular | 6.1.1.10 | MPUT9231_7020 | -
Selenomethionine methanethiol-lyase (deaminating) | NH4(+) + 2-oxobutanoate + methylselenol <=> L-selenomethionine + H2O | intracellular | 4.4.1.1, 4.4.1.11 | MPUT9231_4470 | -
L-selenocysteine selenide-lyase (L-alanine-forming) | H(+) + L-alanine zwitterion + an oxidized electron acceptor + hydrogen selenide <=> AH2 + L-selenocysteine zwitterion | intracellular | 4.4.1.16 | MPUT9231_4780 | -
Se-methyl-L-selenocysteine methaneselenol-lyase (deaminating; pyruvate-forming) | H2O + Se-methyl-L-selenocysteine zwitterion <=> NH4(+) + pyruvate + methylselenol | intracellular | 4.4.1.16 | MPUT9231_4780 | -
methaneselenol:NADP+ oxidoreductase | 2 H2O + 2 NADP(+) + methylselenol <=> 2 H(+) + Methylselenic acid + 2 NADPH | intracellular | 1.8.1.9 | MPUT9231_6390 | -

Genes: MPUT9231_6390, MPUT9231_4470, MPUT9231_7020, MPUT9231_4780